SRR9275282.asm1 (Gibbons-Lab/2021_microbiome_course_data): Lipid Metabolism
Organism: an organism or community that the file does not name
4 reactions and 3 genes.
The model file names no subsystems; reactions are grouped by the subsystem or pathway that their identifiers have in BiGG, VMH, KEGG or MetaCyc, so a group may be only a fragment of its pathway.

- D-Glucarate [extracellular space] ⇌ D-Glucarate [cytosol]. Transport by Glut-5 Transporter into Extracellular Space, no gene assigned.
- ATP + (R)-Glycerate → 3-Phospho-D-glycerate + ADP + H+ in the cytosol. Glycerate kinase, encoded by k141_111_18.
- ATP + Glycerol → ADP + Glycerol 3-phosphate + H+ in the cytosol. Glycerol kinase (reversible), encoded by k141_42_76.
- H2O + Nicotinamide adenine dinucleotide ⇌ AMP + NMN + 2 H+ in the cytosol. NAD diphosphatase, peroxisomal, encoded by k141_49_76.